One subsystem of 173.210 (emmamglass/PATHGENN), a genome-scale metabolic model of Leptospira interrogans: 20 reactions and 11 genes.
The model file names no subsystems; reactions are grouped by the subsystem or pathway that their identifiers have in BiGG, VMH, KEGG or MetaCyc, so a group may be only a fragment of its pathway.
The model names genes by KEGG entries, such as sjp:SJA_C1. These are probably homologs, not this organism's own genes.

1. glutathione-S-transferase, EC 2.5.1.18
   2,3-Epoxyaflatoxin B1 + GSH <-> Aflatoxin B1exo-8,9-epoxide-GSH  (cytosol)
   Genes: sjp:SJA_C1-19860 or rso:RSc0992 or rsm:CMR15_20106 or lil:LA_2623 or pmt:PMT_1961 or lil:LA_0595

2. 1,1-Dichloroethylene-Epoxide:Glutathione S-(Chloroepoxyethyl)Transferase [2-(S-Glutathionyl)Acetyl-Chloride-Forming], EC 2.5.1.18
   2,2-Dichlorooxirane + GSH <-> 2-(S-Glutathionyl)acetyl chloride + Cl- + H+  (cytosol)
   Genes: sjp:SJA_C1-19860 or rso:RSc0992 or rsm:CMR15_20106 or lil:LA_2623 or pmt:PMT_1961 or lil:LA_0595

3. Trichloroethene:Glutathione S-(1,2-Dichlorovinyl)Transferase, EC 2.5.1.18
   TCE + GSH <-> DCVG + H+ + Cl-  (cytosol)
   Genes: sjp:SJA_C1-19860 or rso:RSc0992 or rsm:CMR15_20106 or lil:LA_2623 or pmt:PMT_1961 or lil:LA_0595

4. 2-(S-Glutathionyl)Acetyl-Chloride:Glutathione 2-(S-Glutathionyl)Acetyltransferase, EC 2.5.1.18
   GSH + 2-(S-Glutathionyl)acetyl chloride <-> 2-(S-Glutathionyl)acetyl glutathione + H+ + Cl-  (cytosol)
   Genes: sjp:SJA_C1-19860 or rso:RSc0992 or rsm:CMR15_20106 or lil:LA_2623 or pmt:PMT_1961 or lil:LA_0595

5. Chloroacetyl-Chloride:Glutathione S-Chloroacetyltransferase, EC 2.5.1.18
   Chloroacetyl chloride + GSH <-> S-(2-Chloroacetyl)glutathione + H+ + Cl-  (cytosol)
   Genes: sjp:SJA_C1-19860 or rso:RSc0992 or rsm:CMR15_20106 or lil:LA_2623 or pmt:PMT_1961 or lil:LA_0595

6. 1-Nitro-5-Hydroxy-6-Glutathionyl-5,6-Dihydronaphthalene Glutathione-Lyase (Epoxide-Forming), EC 2.5.1.18
   1-Nitronaphthalene-5,6-oxide + GSH <-> 1-Nitro-5-hydroxy-6-glutathionyl-5,6-dihydronaphthalene  (cytosol)
   Genes: sjp:SJA_C1-19860 or rso:RSc0992 or rsm:CMR15_20106 or lil:LA_2623 or pmt:PMT_1961 or lil:LA_0595

7. 1-Nitro-7-Hydroxy-8-Glutathionyl-7,8-Dihydronaphthalene Glutathione-Lyase (Epoxide-Forming), EC 2.5.1.18
   1-Nitronaphthalene-7,8-oxide + GSH <-> 1-Nitro-7-hydroxy-8-glutathionyl-7,8-dihydronaphthalene  (cytosol)
   Genes: sjp:SJA_C1-19860 or rso:RSc0992 or rsm:CMR15_20106 or lil:LA_2623 or pmt:PMT_1961 or lil:LA_0595

8. 2,3-Dihydro-2-S-Glutathionyl-3-Hydroxy Bromobenzene Glutathione-Lyase (Epoxide-Forming), EC 2.5.1.18
   Bromobenzene-2,3-oxide + GSH <-> 2,3-Dihydro-2-S-glutathionyl-3-hydroxy bromobenzene  (cytosol)
   Genes: sjp:SJA_C1-19860 or rso:RSc0992 or rsm:CMR15_20106 or lil:LA_2623 or pmt:PMT_1961 or lil:LA_0595

9. 7,8-dihydro-7-hydroxy-8-S-glutathionyl-benzo[a]pyrene hydrolase, EC 2.5.1.18
   Benzo[a]pyrene-cis-7,8-dihydrodiol + GSH <-> 7,8-Dihydro-7-hydroxy-8-S-glutathionyl-benzo[a]pyrene + H2O  (cytosol)
   Genes: sjp:SJA_C1-19860 or rso:RSc0992 or rsm:CMR15_20106 or lil:LA_2623 or pmt:PMT_1961 or lil:LA_0595

10. (1S)-Hydroxy-(2S)-Glutathionyl-1,2-Dihydronaphthalene Glutathione-Lyase (Epoxide-Forming), EC 2.5.1.18
   (1S,2R)-Naphthalene epoxide + GSH <-> (1S)-Hydroxy-(2S)-glutathionyl-1,2-dihydronaphthalene  (cytosol)
   Genes: sjp:SJA_C1-19860 or rso:RSc0992 or rsm:CMR15_20106 or lil:LA_2623 or pmt:PMT_1961 or lil:LA_0595

11. S-(2,2-Dichloro-1-Hydroxy)Ethyl-Glutathione 2,2-Dichloroacetaldehyde-Lyase (Glutathione-Forming), EC 2.5.1.18
   2,2-Dichloroacetaldehyde + GSH <-> S-(2,2-Dichloro-1-hydroxy)ethyl glutathione  (cytosol)
   Genes: sjp:SJA_C1-19860 or rso:RSc0992 or rsm:CMR15_20106 or lil:LA_2623 or pmt:PMT_1961 or lil:LA_0595

12. 4,5-Dihydro-4-Hydroxy-5-S-Glutathionyl-Benzo[A]Pyrene Glutathione-Lyase (Epoxide-Forming), EC 2.5.1.18
   Benzo[a]pyrene-4,5-oxide + GSH <-> 4,5-Dihydro-4-hydroxy-5-S-glutathionyl-benzo[a]pyrene  (cytosol)
   Genes: sjp:SJA_C1-19860 or rso:RSc0992 or rsm:CMR15_20106 or lil:LA_2623 or pmt:PMT_1961 or lil:LA_0595

13. 2-Bromoacetaldehyde:Glutathione S-(Formylmethyl)Transferase, EC 2.5.1.18
   2-Bromoacetaldehyde + GSH <-> HBr + S-(Formylmethyl)glutathione + H+  (cytosol)
   Genes: sjp:SJA_C1-19860 or rso:RSc0992 or rsm:CMR15_20106 or lil:LA_2623 or pmt:PMT_1961 or lil:LA_0595

14. 1,2-Dibromoethane:Glutathione Ethylenetransferase, EC 2.5.1.18
   1,2-Dibromoethane + GSH <-> Glutathione episulfonium ion + H+ + 2 HBr  (cytosol)
   Genes: sjp:SJA_C1-19860 or rso:RSc0992 or rsm:CMR15_20106 or lil:LA_2623 or pmt:PMT_1961 or lil:LA_0595

15. (1R)-Glutathionyl-(2R)-Hydroxy-1,2-Dihydronaphthalene Glutathione-Lyase (Epoxide-Forming), EC 2.5.1.18
   GSH + (1S,2R)-Naphthalene epoxide <-> (1R)-Glutathionyl-(2R)-hydroxy-1,2-dihydronaphthalene  (cytosol)
   Genes: sjp:SJA_C1-19860 or rso:RSc0992 or rsm:CMR15_20106 or lil:LA_2623 or pmt:PMT_1961 or lil:LA_0595

16. 3,4-Dihydro-3-Hydroxy-4-S-Glutathionyl Bromobenzene Glutathione-Lyase (Epoxide-Forming), EC 2.5.1.18
   Bromobenzene-3,4-oxide + GSH <-> 3,4-Dihydro-3-hydroxy-4-S-glutathionyl bromobenzene  (cytosol)
   Genes: sjp:SJA_C1-19860 or rso:RSc0992 or rsm:CMR15_20106 or lil:LA_2623 or pmt:PMT_1961 or lil:LA_0595

17. 1-Nitro-5-Glutathionyl-6-Hydroxy-5,6-Dihydronaphthalene Glutathione-Lyase (Epoxide-Forming), EC 2.5.1.18
   GSH + 1-Nitronaphthalene-5,6-oxide <-> 1-Nitro-5-glutathionyl-6-hydroxy-5,6-dihydronaphthalene  (cytosol)
   Genes: sjp:SJA_C1-19860 or rso:RSc0992 or rsm:CMR15_20106 or lil:LA_2623 or pmt:PMT_1961 or lil:LA_0595

18. (1R)-Hydroxy-(2R)-Glutathionyl-1,2-Dihydronaphthalene Glutathione-Lyase (Epoxide-Forming), EC 2.5.1.18
   (1R,2S)-Naphthalene epoxide + GSH <-> (1R)-Hydroxy-(2R)-glutathionyl-1,2-dihydronaphthalene  (cytosol)
   Genes: sjp:SJA_C1-19860 or rso:RSc0992 or rsm:CMR15_20106 or lil:LA_2623 or pmt:PMT_1961 or lil:LA_0595

19. 1-Nitro-7-Glutathionyl-8-Hydroxy-7,8-Dihydronaphthalene Glutathione-Lyase (Epoxide-Forming), EC 2.5.1.18
   GSH + 1-Nitronaphthalene-7,8-oxide <-> 1-Nitro-7-glutathionyl-8-hydroxy-7,8-dihydronaphthalene  (cytosol)
   Genes: sjp:SJA_C1-19860 or rso:RSc0992 or rsm:CMR15_20106 or lil:LA_2623 or pmt:PMT_1961 or lil:LA_0595

20. Trichloroethanol:NAD+ oxidoreductase, EC 1.1.1.1
   Chloral hydrate + NADH + H+ <-> Trichloroethanol + H2O + NAD  (cytosol)
   Genes: lil:LA_0325 or tpe:Tpen_1516 or lil:LA_3354 or bxe:Bxe_C1266 or lic:LIC_11357

Subsystem: Metabolism of xenobiotics by cytochrome P450